Propanoate metabolism in Acinetobacter baumannii strain 470.3347
Subsystem of iCN718 strain model 470.3347, a genome-scale metabolic model of Acinetobacter baumannii strain 470.3347. It holds 10 reactions and 23 genes.

- 3-Hydroxypropionyl-CoA <=> H2O + Propenoyl-CoA in the cytosol. 3-Hydroxypropionyl-CoA hydro-lyase (EC 4.2.1.116, 4.2.1.17), encoded by ABAYE0482 or ABAYE0915 or ABAYE2065 or ABAYE2290 or ABAYE2304 or ABAYE2311 or ABAYE2369 or ABAYE2370 or ABAYE2852 or ABAYE3186 or ABAYE3763 or ABAYE3764 or ABAYE3470.
- FAD + Propanoyl-CoA <=> FADH2 + Propenoyl-CoA in the cytosol. PPDH, encoded by ABAYE1296 or ABAYE3768.
- 2-Oxobutanoate + CoA <=> Formate + 2 Propanoyl-CoA in the cytosol. FACT, no gene assigned.
- Phosphate + Propanoyl-CoA <=> CoA + Propanoyl phosphate in the cytosol. Phosphate acetyltransferase (EC 2.3.1.222, 2.3.1.8), encoded by ABAYE1138 or ABAYE3283.
- ADP C10H12N5O10P2 + Propanoyl phosphate <=> ATP C10H12N5O13P3 + Propionate (n-C3:0) in the cytosol. Propionate kinase (EC 2.7.2.15), encoded by ABAYE3282.
- ATP C10H12N5O13P3 + Propionate (n-C3:0) <=> Propionyladenylate + Diphosphate in the cytosol. APAT_1, encoded by ABAYE0179 or ABAYE1413 or ABAYE3766.
- CoA + Propionyladenylate <=> AMP C10H12N5O7P + H+ + Propanoyl-CoA in the cytosol. PACPT_1, encoded by ABAYE0179 or ABAYE1413 or ABAYE3766.
- H2O + Oxaloacetate + Propanoyl-CoA => 2-Methylcitrate + CoA + H+ in the cytosol. 2-methylcitrate synthase (EC 2.3.3.5), encoded by ABAYE3792.
- ATP C10H12N5O13P3 + Bicarbonate + Propanoyl-CoA <=> ADP C10H12N5O10P2 + H+ + (S)-Methylmalonyl-CoA + Phosphate in the cytosol. Propionyl-CoA carboxylase (EC 6.4.1.3), encoded by ABAYE0480.
- CoA + (S)-Methylmalonate semialdehyde + NAD+ => CO2 + NADH + Propanoyl-CoA in the cytosol. (S)-Methylmalonate semialdehyde:NAD+ oxidoreductase (CoA-propanoylating) (EC 1.2.1.27), encoded by ABAYE1296 or ABAYE3768.